One subsystem of KBase model GCF_000255135.1, a genome-scale metabolic model of Marinitoga piezophila KA3: 10 reactions and 1 gene.
The model file names no subsystems; reactions are grouped by the subsystem or pathway that their identifiers have in BiGG, VMH, KEGG or MetaCyc, so a group may be only a fragment of its pathway.

1. LPS heptose kinase I (LPS core synthesis)
   ATP + heptosyl-heptosyl-kdo2-lipidA => ADP + 4 H+ + phospho-heptosyl-heptosyl-kdo2-lipidA  (cytosol)

2. heptosyltransferase III (LPS core synthesis)
   ADP-L-glycero-D-manno-heptose + phospho-heptosyl-heptosyl-kdo2-lipidA => ADP + heptosyl-phospho-heptosyl-heptosyl-kdo2-lipidA  (cytosol)

3. LPS heptose kinase II (LPS core synthesis)
   ATP + heptosyl-phospho-heptosyl-heptosyl-kdo2-lipidA => ADP + H+ + phospho-heptosyl-phospho-heptosyl-heptosyl-kdo2-lipidA  (cytosol)

4. 3-deoxy-D-manno-octulosonic acid transferase III (LPS core biosynthesis)
   CMP-KDO + phospho-heptosyl-phospho-heptosyl-heptosyl-kdo2-lipidA => CMP + H+ + kdo-phospho-heptosyl-phospho-heptosyl-heptosyl-kdo2-lipidA  (cytosol)

5. rhamnosyltransferase I (LPS core biosynthesis)
   4 H+ + dTDP-rhamnose + kdo-phospho-heptosyl-phospho-heptosyl-heptosyl-kdo2-lipidA => dTDP + inner core oligosaccharide lipid A  (cytosol)

6. glucosyltransferase I (LPS core synthesis)
   UDP-glucose + inner core oligosaccharide lipid A => UDP + 4 H+ + glucosyl-inner core oligosaccharide lipid A  (cytosol)

7. galactosyltransferase I (LPS core synthesis)
   UDP-glucose + glucosyl-inner core oligosaccharide lipid A <=> UDP + galactosyl-glucosyl-inner core oligosaccharide lipid A  (cytosol)
   Genes: MARPI_RS10760

8. glucosyltransferase II (LPS core synthesis)
   UDP-glucose + galactosyl-glucosyl-inner core oligosaccharide lipid A => UDP + glucosyl-galactosyl-glucosyl-inner core oligosaccharide lipid A  (cytosol)

9. glucosyltransferase III (LPS core synthesis)
   UDP-glucose + glucosyl-galactosyl-glucosyl-inner core oligosaccharide lipid A => UDP + glucosyl-glucosyl-galactosyl-glucosyl-inner core oligosaccharide lipid A  (cytosol)

10. heptosyltransferase IV (LPS core synthesis)
   ADP-L-glycero-D-manno-heptose + glucosyl-glucosyl-galactosyl-glucosyl-inner core oligosaccharide lipid A => ADP + core oligosaccharide lipid A  (cytosol)

Subsystem: Lipopolysaccharide Biosynthesis / Recycling